Path2Models BMID000000140960: Folate biosynthesis
Organism: Streptococcus pneumoniae serotype 19F (strain G54)
22 reactions and 16 genes.
The model assigns no subsystems; reactions are grouped by the KEGG pathway of their KEGG reaction, so a group may be only a fragment of its pathway. Arrows are two-way because the pipeline did not curate directions.

1. dihydrofolate:NAD+ oxidoreductase (MNXR14999_i), EC 1.5.1.3
   H(+) + NADH(2-) + folate ⇌ dihydrofolate(2-) + NAD(+)  (intracellular)
   Genes: SPG_1497
   KEGG R02235

2. 5,6,7,8-tetrahydrofolate:NAD+ oxidoreductase (MNXR14705_i), EC 1.5.1.3
   H(+) + NADH(2-) + dihydrofolate(2-) ⇌ (6S)-5,6,7,8-tetrahydrofolate + NAD(+)  (intracellular)
   Genes: SPG_1497
   KEGG R00936

3. 5,6,7,8-tetrahydrofolate:NAD+ oxidoreductase (MNXR14706_i), EC 1.5.1.3
   2 H(+) + 2 NADH(2-) + folate ⇌ (6S)-5,6,7,8-tetrahydrofolate + 2 NAD(+)  (intracellular)
   Genes: SPG_1497
   KEGG R00937

4. 5,6,7,8-tetrahydrofolate:NADP+ oxidoreductase (MNXR1561_i), EC 1.5.1.3
   H(+) + dihydrofolate(2-) + NADPH ⇌ NADP(+) + (6S)-5,6,7,8-tetrahydrofolate  (intracellular)
   Genes: SPG_1497 or MetaCyc_GCA3_1495_MONOMER
   KEGG R00939

5. dihydrofolate:NADP+ oxidoreductase (MNXR2269_i), EC 1.5.1.3
   H(+) + NADPH + folate ⇌ dihydrofolate(2-) + NADP(+)  (intracellular)
   Genes: SPG_1497
   KEGG R02236

6. 7,8-dihydropteroate:L-glutamate ligase (ADP-forming) (MNXR32670_i), EC 6.3.2.12, 6.3.2.17
   H(+) + dihydrofolate(2-) + ADP + phosphate ⇌ ATP + L-glutamate + 7,8-dihydropteroate  (intracellular)
   Genes: SPG_0184 or SPG_0275 or MetaCyc_GCA3_275_MONOMER
   KEGG R02237

7. 2-amino-4-hydroxy-6-hydroxymethyl-7,8-dihydropteridine-diphosphate:4-aminobenzoate 2-amino-4-hydroxydihydropteridine-6-methenyltransferase (MNXR55231_i), EC 2.5.1.15
   2-Amino-4-hydroxy-6-hydroxymethyl-7,8-dihydropteridine diphosphate + 4-aminobenzoate ⇌ diphosphate(3-) + 7,8-dihydropteroate  (intracellular)
   Genes: SPG_0274 or MetaCyc_GCA3_274_MONOMER
   KEGG R03067

8. 2-amino-4-hydroxy-6-hydroxymethyl-7,8-dihydropteridine:4-aminobenzoate 2-amino-4-hydroxydihydropteridine-6-methenyltransferase (MNXR1587_i), EC 2.5.1.15
   H2O + 7,8-dihydropteroate ⇌ 4-aminobenzoate + 2-amino-6-(hydroxymethyl)-7,8-dihydropteridin-4-ol  (intracellular)
   Genes: SPG_0274
   KEGG R03066

9. ATP:2-amino-4-hydroxy-6-hydroxymethyl-7,8-dihydropteridine 6'-pyrophosphotransferase (MNXR55638_i), EC 2.7.6.3
   H(+) + 2-Amino-4-hydroxy-6-hydroxymethyl-7,8-dihydropteridine diphosphate + AMP ⇌ ATP + 2-amino-6-(hydroxymethyl)-7,8-dihydropteridin-4-ol  (intracellular)
   Genes: SPG_0277 or MetaCyc_GCA3_277_MONOMER
   KEGG R03503

10. 2-amino-4-hydroxy-6-(D-erythro-1,2,3-trihydroxypropyl)-7,8-dihydropteridine glycolaldehyde-lyase (MNXR1567_i), EC 4.1.2.25
   7,8-dihydroneopterin ⇌ glycolaldehyde + 2-amino-6-(hydroxymethyl)-7,8-dihydropteridin-4-ol  (intracellular)
   Genes: SPG_0277 or MetaCyc_GCA3_277_MONOMER
   KEGG R03504

11. 4-amino-4-deoxychorismate pyruvate-lyase (MNXR467_i), EC 4.1.3.38
   H(+) + pyruvate + 4-aminobenzoate ⇌ 4-amino-4-deoxychorismate(1-)  (intracellular)
   Genes: SPG_0606
   KEGG R05553

12. chorismate:L-glutamine aminotransferase (MNXR30623_i), EC 2.6.1.85
   chorismate(2-) + L-glutamine zwitterion ⇌ 4-amino-4-deoxychorismate(1-) + L-glutamate  (intracellular)
   Genes: SPG_0606 or MetaCyc_GCA3_1010_MONOMER or MetaCyc_GCA3_1392_MONOMER or MetaCyc_GCA3_2009_MONOMER
   KEGG R01716

13. Tetrahydrofolyl-[Glu](n):L-glutamate gamma-ligase (ADP-forming) (MNXR36005_i), EC 6.3.2.17
   Tetrahydrofolyl-[Glu](n) + ATP + L-glutamate ⇌ Tetrahydrofolyl-[Glu](n) + ADP + phosphate  (intracellular)
   Genes: SPG_0184 or SPG_0275
   KEGG R04241

14. Tetrahydrofolate:L-glutamate gamma-ligase (ADP-forming) (MNXR55940_i), EC 6.3.2.17
   ATP + (6S)-5,6,7,8-tetrahydrofolate + L-glutamate ⇌ a tetrahydrofolate-glutamate + ADP + phosphate  (intracellular)
   Genes: SPG_0184 or SPG_0275
   KEGG R00942

15. R04638 (MNXR1717_i), EC 3.6.1.-, 3.6.1.n4
   H2O + 7,8-dihydroneopterin 3'-triphosphate(4-) ⇌ H(+) + diphosphate(3-) + 7,8-dihydroneopterin 3'-phosphate(2-)  (intracellular)
   KEGG R04638

16. R04621 (MNXR1716_i), EC 3.6.1.-
   phosphate + 7,8-dihydroneopterin ⇌ 7,8-dihydroneopterin 3'-phosphate(2-) + H2O  (intracellular)
   KEGG R04621

17. 5,6,7,8-tetrahydrofolate:NADP+ oxidoreductase (MNXR14707_i), EC 1.5.1.3
   2 H(+) + 2 NADPH + folate ⇌ 2 NADP(+) + (6S)-5,6,7,8-tetrahydrofolate  (intracellular)
   Genes: SPG_1497
   KEGG R00940

18. 7-aminomethyl-7-carbaguanine:NADP+ oxidoreductase (MNXR8748_i), EC 1.7.1.13
   3 H(+) + 7-cyano-7-deazaguanine + 2 NADPH ⇌ 7-ammoniomethyl-7-deazaguanine + 2 NADP(+)  (intracellular)
   Genes: SPG_1664 or MetaCyc_GCA3_1662_MONOMER
   KEGG R07605

19. 2-Amino-4-hydroxy-6-(erythro-1,2,3-trihydroxypropyl) dihydropteridine triphosphate hydrolase (MNXR59688_i), EC 3.5.4.16
   H(+) + H2O + 7,8-dihydroneopterin 3'-triphosphate(4-) ⇌ 2,5-Diamino-6-(5'-triphosphoryl-3',4'-trihydroxy-2'-oxopentyl)- amino-4-oxopyrimidine  (intracellular)
   Genes: SPG_0276
   KEGG R04639

20. 2,5-Diaminopyrimidine nucleoside triphosphate mutase (MNXR59765_i), EC 3.5.4.16
   H(+) + triaminopyrimidine triphosphate ⇌ 2,5-Diamino-6-(5'-triphosphoryl-3',4'-trihydroxy-2'-oxopentyl)- amino-4-oxopyrimidine  (intracellular)
   Genes: SPG_0276
   KEGG R05048

21. GTP 8,9-hydrolase (MNXR59148_i), EC 3.5.4.16
   H(+) + H2O + GTP ⇌ Formamidopyrimidine nucleoside triphosphate  (intracellular)
   Genes: SPG_0276
   KEGG R00428

22. formamidopyrimidine nucleoside triphosphate amidohydrolase (MNXR59764_i), EC 3.5.4.16
   H2O + Formamidopyrimidine nucleoside triphosphate ⇌ 2 H(+) + formate + triaminopyrimidine triphosphate  (intracellular)
   Genes: SPG_0276
   KEGG R05046